Path2Models BMID000000140953: Polyketide sugar unit biosynthesis
Organism: Ralstonia solanacearum CFBP2957
4 reactions and 4 genes.
The model assigns no subsystems; reactions are grouped by the KEGG pathway of their KEGG reaction, so a group may be only a fragment of its pathway. Arrows are two-way because the pipeline did not curate directions.

- H(+) + dTDP-4-dehydro-6-deoxy-L-mannose(2-) + NADPH <-> NADP(+) + dTDP-6-deoxy-beta-L-mannose in the intracellular. dTDP-6-deoxy-L-talose:NADP+ 4-oxidoreductase (EC 1.1.1.133, 1.1.1.134), encoded by RCFBP_20732.
- dTDP-4-dehydro-6-deoxy-L-mannose(2-) <-> dTDP-4-dehydro-6-deoxy-alpha-D-glucose in the intracellular. dTDP-4-dehydro-6-deoxy-D-glucose 3,5-epimerase (EC 5.1.3.13), encoded by RCFBP_20730.
- H2O + dTDP-4-dehydro-6-deoxy-alpha-D-glucose <-> dTDP-alpha-D-glucose in the intracellular. dTDPglucose 4,6-hydro-lyase (EC 4.2.1.46), encoded by RCFBP_20733.
- H(+) + diphosphate(3-) + dTDP-alpha-D-glucose <-> H(+) + dTTP(3-) + alpha-D-glucose 1-phosphate(2-) in the intracellular. dTTP:alpha-D-glucose-1-phosphate thymidylyltransferase (EC 2.7.7.24, 2.7.7.33), encoded by RCFBP_20731.